One subsystem of AGORA 1.03 Prevotella pallens ATCC 700821, a genome-scale metabolic model of Prevotella pallens ATCC 700821: 12 reactions and 9 genes.

reaction | equation | compartment | EC | gene rule | PMID
Erythrose 4-phosphate dehydrogenase | D-Erythrose 4-phosphate + H2O + NAD+ ⇌ 4-Phospho-D-erythronate + 2 H+ + NADH | cytosol | 1.2.1.72 | 997353.4.peg.774 | -
Erythronate 4-phosphate (4per) dehydrogenase | 4-Phospho-D-erythronate + NAD+ ⇌ H+ + NADH + 2-Oxo-3-hydroxy-4-phosphobutanoate | cytosol | 1.1.1.290 | 997353.4.peg.1418 or 997353.4.peg.1543 | -
O-Phospho-4-hydroxy-L-threonine:2-oxoglutarate aminotransferase | L-glutamate(1-) + 2-Oxo-3-hydroxy-4-phosphobutanoate ⇌ 2-Oxoglutarate + O-Phospho-4-hydroxy-L-threonine | cytosol | 2.6.1.52 | 997353.4.peg.1544 | -
NAD-dependent threonine 4-phosphate dehydrogenase | NAD+ + O-Phospho-4-hydroxy-L-threonine ⇌ 2-Amino-3-oxo-4-phosphonooxybutyrate + H+ + NADH | cytosol | - | g.28900.CDS.1754 or g.28900.CDS.1754 | -
4-hydroxythreonine-4-phosphate dehydrogenase | 2-Amino-3-oxo-4-phosphonooxybutyrate + H+ → 3-Amino-2-oxopropyl phosphate + CO2 | cytosol | - | g.28900.CDS.1754 | -
Pyridoxine biosynthesis glutamine amidotransferase | Glyceraldehyde 3-phosphate + L-glutamine + D-ribulose 5-phosphate(2-) → L-glutamate(1-) + 3 H2O + H+ + phosphate + Pyridoxal 5-phosphate | cytosol | - | 997353.4.peg.417 | -
Pyridoxamine Kinase | ATP + Pyridoxamine → ADP + H+ + Pyridoxamine 5-phosphate | cytosol | 2.7.1.35 | g.28900.CDS.298 | -
Pyridoxamine 5-Phosphate Oxidase | H2O + O2 + Pyridoxamine 5-phosphate → Hydrogen peroxide + Ammonium + Pyridoxal 5-phosphate | cytosol | - | g.28900.CDS.187 | -
Pyridoxal Kinase | ATP + Pyridoxal → ADP + H+ + Pyridoxal 5-phosphate | cytosol | 2.7.1.35 | 997353.4.peg.1 | -
Pyridoxine Kinase | ATP + Pyridoxine → ADP + H+ + Pyridoxine 5-phosphate | cytosol | 2.7.1.35 | g.28900.CDS.298 | -
Pyridoxine 5-Phosphate Oxidase | O2 + Pyridoxine 5-phosphate → Hydrogen peroxide + Pyridoxal 5-phosphate | cytosol | - | g.28900.CDS.187 | -
pyridoxine 5-phosphate oxidase (anaerboic | NAD+ + Pyridoxine 5-phosphate → H+ + NADH + Pyridoxal 5-phosphate | cytosol | - | - | -

Genes: g.28900.CDS.1754, 997353.4.peg.774, 997353.4.peg.1544, g.28900.CDS.187, 997353.4.peg.1418, 997353.4.peg.1543, 997353.4.peg.417, g.28900.CDS.298, 997353.4.peg.1

Subsystem: Vitamin B6 metabolism